AGORA2 Prevotella oulorum F0390: Cholesterol metabolism
Organism: Prevotella oulorum F0390
4 reactions and 3 genes.
Reactions are grouped by the subsystem they have in other AGORA2 strains.

1. Dimethylallyltranstransferase (DMATT), EC 2.5.1.1
   Dimethylallyl diphosphate + Isopentenyl diphosphate => Geranyl diphosphate + Diphosphate  (cytoplasm)
   Genes: unknown gene and HMPREF9431_RS11495 and unknown genes

2. Geranyltranstransferase (GRTT), EC 2.5.1.10
   Geranyl diphosphate + Isopentenyl diphosphate => Farnesyl diphosphate + Diphosphate  (cytoplasm)
   Genes: unknown genes and HMPREF9431_RS11495

3. Farnesyltranstransferase (FRTT), EC 2.5.1.29
   Farnesyl diphosphate + Isopentenyl diphosphate => 2-trans,6-trans,10-trans-geranylgeranyl diphosphate(3-) + Diphosphate  (cytoplasm)
   Genes: HMPREF9431_RS11495

4. Farnesyltranstransferase (Trans, Trans, Cis-Geranylgeranyl Diphosphate-Generating) (FT), EC 2.5.1.-
   Farnesyl diphosphate + Isopentenyl diphosphate => Diphosphate + trans,trans,cis-Geranylgeranyl diphosphate  (cytoplasm)
   Genes: HMPREF9431_RS07055 or HMPREF9431_RS09950

Genes: HMPREF9431_RS11495, HMPREF9431_RS07055, HMPREF9431_RS09950